AGORA2 Lachnoclostridium nov ERR2230115: Fatty acid synthesis
Organism: Lachnoclostridium nov ERR2230115
88 reactions and 4 genes.
Reactions are grouped by the subsystem they have in other AGORA2 strains.

1. Fatty-Acid- Coenzyme A Ligase (Tetradecanoate) (FACOAL140i), EC 6.2.1.3
   ATP + CoA + tetradecanoate (n-C14:0) => AMP + Diphosphate + Tetradecanoyl-CoA (n-C14:0CoA)  (cytoplasm)
   Genes: ERR2230115.contigs.RAST.CDS.1168

2. C160 Fatty Acid Activation (FACOAL160i), EC 6.2.1.3
   ATP + CoA + Hexadecanoate (n-C16:0) => AMP + Palmitoyl-CoA (n-C16:0CoA) + Diphosphate  (cytoplasm)
   Genes: ERR2230115.contigs.RAST.CDS.1168

3. Fatty-Acid- Coenzyme A Ligase (Hexadecenoate) (FACOAL161)
   ATP + CoA + Hexadecenoate (n-C16:1) <=> AMP + Hexadecenoyl-CoA (n-C16:1CoA) + Diphosphate  (cytoplasm)
   Genes: ERR2230115.contigs.RAST.CDS.1168

4. C180 Fatty Acid Activation (FACOAL180i), EC 6.2.1.3
   ATP + CoA + octadecanoate (n-C18:0) => AMP + Diphosphate + Stearoyl-CoA (n-C18:0CoA)  (cytoplasm)
   Genes: ERR2230115.contigs.RAST.CDS.1168

5. C181 Fatty Acid Activation (FACOAL181i), EC 6.2.1.3
   ATP + CoA + octadecenoate (n-C18:1) => AMP + Octadecenoyl-CoA (n-C18:1CoA) + Diphosphate  (cytoplasm)
   Genes: ERR2230115.contigs.RAST.CDS.1168

6. fatty-acid--CoA ligase (ANTEISO15) (FACOALAI15), EC 6.2.1.3
   ATP + CoA + Fatty acid (Anteiso-C15:0) <=> fa4coa,Anteiso-C15:0 CoA Anteisopentadecanoyl-CoA + AMP + Diphosphate  (cytoplasm)
   Genes: ERR2230115.contigs.RAST.CDS.1168

7. fatty-acid--CoA ligase (ANTEISO17) (FACOALAI17), EC 6.2.1.3
   ATP + CoA + Fatty acid (Anteiso-C17:0) <=> fa12coa,Anteiso-C17:0 CoA Anteisoheptadecanoyl-CoA + AMP + Diphosphate  (cytoplasm)
   Genes: ERR2230115.contigs.RAST.CDS.1168

8. fatty-acid--CoA ligase (ISO14) (FACOALI14), EC 6.2.1.3
   ATP + CoA + Fatty acid (Iso-C14:0) <=> AMP + fa1coa,Iso-C14:0 CoA Isotetradecanoyl-CoA + Diphosphate  (cytoplasm)
   Genes: ERR2230115.contigs.RAST.CDS.1168

9. fatty-acid--CoA ligase (ISO15) (FACOALI15), EC 6.2.1.3
   ATP + CoA + Fatty acid (Iso-C15:0) <=> AMP + fa3coa,Iso-C15:0 CoA Isopentadecanoyl-CoA + Diphosphate  (cytoplasm)
   Genes: ERR2230115.contigs.RAST.CDS.1168

10. fatty-acid--CoA ligase (ISO16) (FACOALI16), EC 6.2.1.3
   ATP + CoA + Fatty acid (iso-C16:0) <=> AMP + fa6coa,Iso-C16:0 CoA Isohexadecanoyl-CoA + Diphosphate  (cytoplasm)
   Genes: ERR2230115.contigs.RAST.CDS.1168

11. fatty-acid--CoA ligase (ISO17) (FACOALI17), EC 6.2.1.3
   ATP + CoA + Fatty acid (Iso-C17:0) <=> AMP + fa11coa, Iso-C17:0 CoA Isoheptadecanoyl-CoA + Diphosphate  (cytoplasm)
   Genes: ERR2230115.contigs.RAST.CDS.1168

12. 10-methyl-3-hydroxy-dodecanoyl-ACP hydro-lyase (3HAD10M12), EC 4.2.1.59
   10-methyl-3-hydroxy-dodecanoyl-ACP => 10-methyl-trans-dodec-2-enoyl-ACP + H2O  (cytoplasm)

13. 10mtddec2eACP[c][e]:nad[c]P+ oxidoreductase (A-specific) (EAR10M12), EC 1.3.1.10
   10-methyl-trans-dodec-2-enoyl-ACP + H+ + NADPH => 10-methyl-dodecanoyl-ACP + NADP+  (cytoplasm)

14. 10-methyl-dodecanoyl-ACPmalonyl-[acyl-carrier-protein] C-acyltransferase (decarboxylating) (3OAS10M12), EC 2.3.1.41
   10-methyl-dodecanoyl-ACP + H+ + Malonyl-[acyl-carrier protein] => 12-methyl-3-oxo-tetra-decanoyl-ACP + acyl carrier protein + CO2  (cytoplasm)
   Genes: ERR2230115.contigs.RAST.CDS.3050 and unknown gene

15. 12-methyl-3-oxo-tetra-decanoyl-ACPNADP+ oxidoreductase (3OAR12M14), EC 1.1.1.100
   12-methyl-3-oxo-tetra-decanoyl-ACP + H+ + NADPH <=> 12-methyl-3-hydroxy-tetra-decanoyl-ACP + NADP+  (cytoplasm)
   Genes: ERR2230115.contigs.RAST.CDS.3051 or ERR2230115.contigs.RAST.CDS.1366

16. 12-methyl-3-hydroxy-tetra-decanoyl-ACP hydro-lyase (3HAD12M14), EC 4.2.1.59
   12-methyl-3-hydroxy-tetra-decanoyl-ACP => 12-methyl-trans-tetra-dec-2-enoyl-ACP + H2O  (cytoplasm)

17. 12-methyl-trans-tetra-dec-2-enoyl-ACPNAD+ oxidoreductase (A-specific) (EAR12M14x), EC 1.3.1.9
   12-methyl-trans-tetra-dec-2-enoyl-ACP + H+ + NADH => 12-methyl-tetra-decanoyl-ACP + NAD+  (cytoplasm)

18. 12-methyl-tetra-decanoyl-ACPmalonyl-[acyl-carrier-protein] C-acyltransferase (decarboxylating) (3OAS12M14), EC 2.3.1.41
   12-methyl-tetra-decanoyl-ACP + H+ + Malonyl-[acyl-carrier protein] => 14-methyl-3-oxo-hexa-decanoyl-ACP + acyl carrier protein + CO2  (cytoplasm)
   Genes: unknown gene and ERR2230115.contigs.RAST.CDS.3050

19. 14-methyl-3-oxo-hexa-decanoyl-ACPNADP+ oxidoreductase (3OAR14M16), EC 1.1.1.100
   14-methyl-3-oxo-hexa-decanoyl-ACP + H+ + NADPH <=> 14-methyl-3-hydroxy-hexa-decanoyl-ACP + NADP+  (cytoplasm)
   Genes: ERR2230115.contigs.RAST.CDS.1366 or ERR2230115.contigs.RAST.CDS.3051

20. 14-methyl-3-hydroxy-hexa-decanoyl-ACP hydro-lyase (3HAD14M16), EC 4.2.1.59
   14-methyl-3-hydroxy-hexa-decanoyl-ACP => 14-methyl-trans-hexa-dec-2-enoyl-ACP + H2O  (cytoplasm)

21. 14mtpalm2eACP[c][e]:nad[c]P+ oxidoreductase (A-specific) (EAR14M16), EC 1.3.1.10
   14-methyl-trans-hexa-dec-2-enoyl-ACP + H+ + NADPH => 14-methyl-hexa-decanoyl-ACP + NADP+  (cytoplasm)

22. Fatty-acyl-ACP synthase (n-C14:0ACP), reversed (FAS140ACPrev)
   acyl carrier protein + CO2 + H2O + Myristoyl-ACP (n-C14:0ACP) + 2 NADP+ => Dodecanoyl-ACP (n-C12:0ACP) + 3 H+ + Malonyl-[acyl-carrier protein] + 2 NADPH  (cytoplasm)

23. 3-oxoacyl-[acyl-carrier-protein] synthase (n-C14:0) (3OAS140), EC 2.3.1.41
   Dodecanoyl-ACP (n-C12:0ACP) + H+ + Malonyl-[acyl-carrier protein] => 3-Oxotetradecanoyl-[acyl-carrier protein] + acyl carrier protein + CO2  (cytoplasm)
   Genes: ERR2230115.contigs.RAST.CDS.3050 and unknown gene

24. 3-oxoacyl-[acyl-carrier-protein] reductase (n-C14:0) (3OAR140), EC 1.1.1.100
   3-Oxotetradecanoyl-[acyl-carrier protein] + H+ + NADPH <=> (R)-3-Hydroxytetradecanoyl-[acyl-carrier protein] + NADP+  (cytoplasm)
   Genes: ERR2230115.contigs.RAST.CDS.1366 or ERR2230115.contigs.RAST.CDS.3051

25. 3-oxoacyl-[acyl-carrier-protein] synthase (n-C10:0) (3OAS100), EC 2.3.1.41
   H+ + Malonyl-[acyl-carrier protein] + Octanoyl-ACP (n-C8:0ACP) => 3-Oxodecanoyl-[acyl-carrier protein] + acyl carrier protein + CO2  (cytoplasm)
   Genes: unknown gene and ERR2230115.contigs.RAST.CDS.3050

26. 3-oxoacyl-[acyl-carrier-protein] reductase (n-C10:0) (3OAR100), EC 1.1.1.100
   3-Oxodecanoyl-[acyl-carrier protein] + H+ + NADPH <=> (R)-3-Hydroxydecanoyl-[acyl-carrier protein] + NADP+  (cytoplasm)
   Genes: ERR2230115.contigs.RAST.CDS.1366 or ERR2230115.contigs.RAST.CDS.3051

27. 10-methyl-undecanoyl-ACPmalonyl-[acyl-carrier-protein] C-acyltransferase (decarboxylating) (3OAS10M11), EC 2.3.1.41
   10-methyl-undecanoyl-ACP + H+ + Malonyl-[acyl-carrier protein] => 12-methyl-3-oxo-tridecanoyl-ACP + acyl carrier protein + CO2  (cytoplasm)
   Genes: unknown gene and ERR2230115.contigs.RAST.CDS.3050

28. 12-methyl-3-oxo-tridecanoyl-ACPNADP+ oxidoreductase (3OAR12M13), EC 1.1.1.100
   12-methyl-3-oxo-tridecanoyl-ACP + H+ + NADPH <=> 12-methyl-3-hydroxy-tridecanoyl-ACP + NADP+  (cytoplasm)
   Genes: ERR2230115.contigs.RAST.CDS.3051 or ERR2230115.contigs.RAST.CDS.1366

29. 11-methyl-dodecanoyl-ACPmalonyl-[acyl-carrier-protein] C-acyltransferase (decarboxylating) (3OAS11M12), EC 2.3.1.41
   11-methyl-dodecanoyl-ACP + H+ + Malonyl-[acyl-carrier protein] => 13-methyl-3-oxo-tetra-decanoyl-ACP + acyl carrier protein + CO2  (cytoplasm)
   Genes: unknown gene and ERR2230115.contigs.RAST.CDS.3050

30. 13-methyl-3-oxo-tetra-decanoyl-ACPNADP+ oxidoreductase (3OAR13M14), EC 1.1.1.100
   13-methyl-3-oxo-tetra-decanoyl-ACP + H+ + NADPH <=> 13-methyl-3-hydroxy-tetra-decanoyl-ACP + NADP+  (cytoplasm)
   Genes: ERR2230115.contigs.RAST.CDS.3051 or ERR2230115.contigs.RAST.CDS.1366

31. 13-methyl-3-hydroxy-tetra-decanoyl-ACP hydro-lyase (3HAD13M14), EC 4.2.1.59
   13-methyl-3-hydroxy-tetra-decanoyl-ACP => 13-methyl-trans-tetra-dec-2-enoyl-ACP + H2O  (cytoplasm)

32. 13-methyl-trans-tetra-dec-2-enoyl-ACPNAD+ oxidoreductase (A-specific) (EAR13M14x), EC 1.3.1.9
   13-methyl-trans-tetra-dec-2-enoyl-ACP + H+ + NADH => 13-methyl-tetra-decanoyl-ACP + NAD+  (cytoplasm)

33. 13-methyl-tetra-decanoyl-ACPmalonyl-[acyl-carrier-protein] C-acyltransferase (decarboxylating) (3OAS13M14), EC 2.3.1.41
   13-methyl-tetra-decanoyl-ACP + H+ + Malonyl-[acyl-carrier protein] => 15-methyl-3-oxo-hexa-decanoyl-ACP + acyl carrier protein + CO2  (cytoplasm)
   Genes: unknown gene and ERR2230115.contigs.RAST.CDS.3050

34. 15-methyl-3-oxo-hexa-decanoyl-ACPNADP+ oxidoreductase (3OAR15M16), EC 1.1.1.100
   15-methyl-3-oxo-hexa-decanoyl-ACP + H+ + NADPH <=> 15-methyl-3-hydroxy-hexa-decanoyl-ACP + NADP+  (cytoplasm)
   Genes: ERR2230115.contigs.RAST.CDS.3051 or ERR2230115.contigs.RAST.CDS.1366

35. 15-methyl-3-hydroxy-hexa-decanoyl-ACP hydro-lyase (3HAD15M16), EC 4.2.1.59
   15-methyl-3-hydroxy-hexa-decanoyl-ACP => 15-methyl-trans-hexa-dec-2-enoyl-ACP + H2O  (cytoplasm)

36. 15mtpalm2eACP[c][e]:nad[c]P+ oxidoreductase (A-specific) (EAR15M16), EC 1.3.1.10
   15-methyl-trans-hexa-dec-2-enoyl-ACP + H+ + NADPH => 15-methyl-hexa-decanoyl-ACP + NADP+  (cytoplasm)

37. 3-oxoacyl-[acyl-carrier-protein] synthase (n-C12:0) (3OAS120), EC 2.3.1.41
   Decanoyl-ACP (n-C10:0ACP) + H+ + Malonyl-[acyl-carrier protein] => 3-Oxododecanoyl-[acyl-carrier protein] + acyl carrier protein + CO2  (cytoplasm)
   Genes: unknown gene and ERR2230115.contigs.RAST.CDS.3050

38. 3-oxoacyl-[acyl-carrier-protein] reductase (n-C12:0) (3OAR120), EC 1.1.1.100
   3-Oxododecanoyl-[acyl-carrier protein] + H+ + NADPH <=> (R)-3-Hydroxydodecanoyl-[acyl-carrier protein] + NADP+  (cytoplasm)
   Genes: ERR2230115.contigs.RAST.CDS.1366 or ERR2230115.contigs.RAST.CDS.3051

39. 12-methyl-tridecanoyl-ACPmalonyl-[acyl-carrier-protein] C-acyltransferase (decarboxylating) (3OAS12M13), EC 2.3.1.41
   12-methyl-tridecanoyl-ACP + H+ + Malonyl-[acyl-carrier protein] => 14-methyl-3-oxo-pentadecanoyl-ACP + acyl carrier protein + CO2  (cytoplasm)
   Genes: unknown gene and ERR2230115.contigs.RAST.CDS.3050

40. 14-methyl-3-oxo-pentadecanoyl-ACPNADP+ oxidoreductase (3OAR14M15), EC 1.1.1.100
   14-methyl-3-oxo-pentadecanoyl-ACP + H+ + NADPH <=> 14-methyl-3-hydroxy-pentadecanoyl-ACP + NADP+  (cytoplasm)
   Genes: ERR2230115.contigs.RAST.CDS.1366 or ERR2230115.contigs.RAST.CDS.3051

41. 3-oxoacyl-[acyl-carrier-protein] synthase (n-C16:0) (3OAS160), EC 2.3.1.41
   H+ + Malonyl-[acyl-carrier protein] + Myristoyl-ACP (n-C14:0ACP) => 3-Oxohexadecanoyl-[acyl-carrier protein] + acyl carrier protein + CO2  (cytoplasm)
   Genes: unknown gene and ERR2230115.contigs.RAST.CDS.3050

42. 3-oxoacyl-[acyl-carrier-protein] reductase (n-C16:0) (3OAR160), EC 1.1.1.100
   3-Oxohexadecanoyl-[acyl-carrier protein] + H+ + NADPH <=> R-3-hydroxypalmitoyl-[acyl-carrier protein] + NADP+  (cytoplasm)
   Genes: ERR2230115.contigs.RAST.CDS.3051 or ERR2230115.contigs.RAST.CDS.1366

43. 3-oxoacyl-[acyl-carrier-protein] synthase (n-C18:0) (3OAS180), EC 2.3.1.41
   H+ + Malonyl-[acyl-carrier protein] + Palmitoyl-ACP (n-C16:0ACP) => 3-Oxooctadecanoyl-[acyl-carrier protein] + acyl carrier protein + CO2  (cytoplasm)
   Genes: ERR2230115.contigs.RAST.CDS.3050 and unknown gene

44. 3-oxoacyl-[acyl-carrier-protein] reductase (n-C18:0) (3OAR180), EC 1.1.1.100
   3-Oxooctadecanoyl-[acyl-carrier protein] + H+ + NADPH <=> (R)-3-Hydroxyoctadecanoyl-[acyl-carrier protein] + NADP+  (cytoplasm)
   Genes: ERR2230115.contigs.RAST.CDS.3051 or ERR2230115.contigs.RAST.CDS.1366

45. 2-methylpropionyl-ACPmalonyl-[acyl-carrier-protein] C-acyltransferase (decarboxylating) (3OAS2M3), EC 2.3.1.41
   2-methylpropionyl-ACP,isobutyryl-ACP + H+ + Malonyl-[acyl-carrier protein] => 4-methyl-3-oxo-pentanoyl-ACP + acyl carrier protein + CO2  (cytoplasm)
   Genes: unknown gene and ERR2230115.contigs.RAST.CDS.3050

46. 4-methyl-3-oxo-pentanoyl-ACPNADP+ oxidoreductase (3OAR4M5), EC 1.1.1.100
   4-methyl-3-oxo-pentanoyl-ACP + H+ + NADPH <=> 4-methyl-3-hydroxy-pentanoyl-ACP + NADP+  (cytoplasm)
   Genes: ERR2230115.contigs.RAST.CDS.3051 or ERR2230115.contigs.RAST.CDS.1366

47. 3-methylbutanoyl-ACPmalonyl-[acyl-carrier-protein] C-acyltransferase (decarboxylating) (3OAS3M4), EC 2.3.1.41
   3-methylbutanoyl-ACP,isovaleryl-ACP + H+ + Malonyl-[acyl-carrier protein] => 5-methyl-3-oxo-hexanoyl-ACP + acyl carrier protein + CO2  (cytoplasm)
   Genes: unknown gene and ERR2230115.contigs.RAST.CDS.3050

48. 5-methyl-3-oxo-hexanoyl-ACPNADP+ oxidoreductase (3OAR5M6), EC 1.1.1.100
   5-methyl-3-oxo-hexanoyl-ACP + H+ + NADPH <=> 5-methyl-3-hydroxy-hexanoyl-ACP + NADP+  (cytoplasm)
   Genes: ERR2230115.contigs.RAST.CDS.3051 or ERR2230115.contigs.RAST.CDS.1366

49. 5-methyl-3-hydroxy-hexanoyl-ACP hydro-lyase (3HAD5M6), EC 4.2.1.59
   5-methyl-3-hydroxy-hexanoyl-ACP => 5-methyl-trans-hex-2-enoyl-ACP + H2O  (cytoplasm)

50. 5mthex2eACP[c][e]:nad[c]P+ oxidoreductase (A-specific) (EAR5M6), EC 1.3.1.10
   5-methyl-trans-hex-2-enoyl-ACP + H+ + NADPH => 5-methyl-hexanoyl-ACP + NADP+  (cytoplasm)

51. 5-methyl-hexanoyl-ACPmalonyl-[acyl-carrier-protein] C-acyltransferase (decarboxylating) (3OAS5M6), EC 2.3.1.41
   5-methyl-hexanoyl-ACP + H+ + Malonyl-[acyl-carrier protein] => 7-methyl-3-oxo-octanoyl-ACP + acyl carrier protein + CO2  (cytoplasm)
   Genes: ERR2230115.contigs.RAST.CDS.3050 and unknown gene

52. 7-methyl-3-oxo-octanoyl-ACPNADP+ oxidoreductase (3OAR7M8), EC 1.1.1.100
   7-methyl-3-oxo-octanoyl-ACP + H+ + NADPH <=> 7-methyl-3-hydroxy-octanoyl-ACP + NADP+  (cytoplasm)
   Genes: ERR2230115.contigs.RAST.CDS.3051 or ERR2230115.contigs.RAST.CDS.1366

53. 7-methyl-3-hydroxy-octanoyl-ACP hydro-lyase (3HAD7M8), EC 4.2.1.59
   7-methyl-3-hydroxy-octanoyl-ACP => 7-methyl-trans-oct-2-enoyl-ACP + H2O  (cytoplasm)

54. 7mtoct2eACP[c][e]:nad[c]P+ oxidoreductase (A-specific) (EAR7M8), EC 1.3.1.10
   7-methyl-trans-oct-2-enoyl-ACP + H+ + NADPH => 7-methyl-octanoyl-ACP + NADP+  (cytoplasm)

55. 7-methyl-octanoyl-ACPmalonyl-[acyl-carrier-protein] C-acyltransferase (decarboxylating) (3OAS7M8), EC 2.3.1.41
   7-methyl-octanoyl-ACP + H+ + Malonyl-[acyl-carrier protein] => 9-methyl-3-oxo-decanoyl-ACP + acyl carrier protein + CO2  (cytoplasm)
   Genes: ERR2230115.contigs.RAST.CDS.3050 and unknown gene

56. 9-methyl-3-oxo-decanoyl-ACPNADP+ oxidoreductase (3OAR9M10), EC 1.1.1.100
   9-methyl-3-oxo-decanoyl-ACP + H+ + NADPH <=> 9-methyl-3-hydroxy-decanoyl-ACP + NADP+  (cytoplasm)
   Genes: ERR2230115.contigs.RAST.CDS.3051 or ERR2230115.contigs.RAST.CDS.1366

57. 9-methyl-3-hydroxy-decanoyl-ACP hydro-lyase (3HAD9M10), EC 4.2.1.59
   9-methyl-3-hydroxy-decanoyl-ACP => 9-methyl-trans-dec-2-enoyl-ACP + H2O  (cytoplasm)

58. 9-methyl-trans-dec-2-enoyl-ACPNAD+ oxidoreductase (A-specific) (EAR9M10x), EC 1.3.1.9
   9-methyl-trans-dec-2-enoyl-ACP + H+ + NADH => 9-methyl-decanoyl-ACP + NAD+  (cytoplasm)

59. 9-methyl-decanoyl-ACPmalonyl-[acyl-carrier-protein] C-acyltransferase (decarboxylating) (3OAS9M10), EC 2.3.1.41
   9-methyl-decanoyl-ACP + H+ + Malonyl-[acyl-carrier protein] => 11-methyl-3-oxo-dodecanoyl-ACP + acyl carrier protein + CO2  (cytoplasm)
   Genes: unknown gene and ERR2230115.contigs.RAST.CDS.3050

60. 11-methyl-3-oxo-dodecanoyl-ACPNADP+ oxidoreductase (3OAR11M12), EC 1.1.1.100
   11-methyl-3-oxo-dodecanoyl-ACP + H+ + NADPH <=> 11-methyl-3-hydroxy-dodecanoyl-ACP + NADP+  (cytoplasm)
   Genes: ERR2230115.contigs.RAST.CDS.3051 or ERR2230115.contigs.RAST.CDS.1366

61. 11-methyl-3-hydroxy-dodecanoyl-ACP hydro-lyase (3HAD11M12), EC 4.2.1.59
   11-methyl-3-hydroxy-dodecanoyl-ACP => 11-methyl-trans-dodec-2-enoyl-ACP + H2O  (cytoplasm)

62. 11-methyl-trans-dodec-2-enoyl-ACPNAD+ oxidoreductase (A-specific) (EAR11M12x), EC 1.3.1.9
   11-methyl-trans-dodec-2-enoyl-ACP + H+ + NADH => 11-methyl-dodecanoyl-ACP + NAD+  (cytoplasm)

63. 4-methyl-3-oxo-hexanoyl-ACPmalonyl-[acyl-carrier-protein] C-acyltransferase (decarboxylating) (3OAS4M3O6), EC 2.3.1.41
   2-methylbutanoyl-ACP,2-methylbutyryl-ACP + H+ + Malonyl-[acyl-carrier protein] => 4-methyl-3-oxo-hexanoyl-ACP + acyl carrier protein + CO2  (cytoplasm)
   Genes: ERR2230115.contigs.RAST.CDS.3050 and unknown gene

64. 4-methyl-3-oxo-hexanoyl-ACPNADP+ oxidoreductase (3OAR4M6), EC 1.1.1.100
   4-methyl-3-oxo-hexanoyl-ACP + H+ + NADPH <=> 4-methyl-3-hydroxy-hexanoyl-ACP + NADP+  (cytoplasm)
   Genes: ERR2230115.contigs.RAST.CDS.1366 or ERR2230115.contigs.RAST.CDS.3051

65. 4-methyl-3-hydroxy-hexanoyl-ACP hydro-lyase (3HAD4M6), EC 4.2.1.59
   4-methyl-3-hydroxy-hexanoyl-ACP => 4-methyl-trans-hex-2-enoyl-ACP + H2O  (cytoplasm)

66. 4mthex2eACP[c][e]:nad[c]P+ oxidoreductase (A-specific) (EAR4M6), EC 1.3.1.10
   4-methyl-trans-hex-2-enoyl-ACP + H+ + NADPH => 4-methyl-hexanoyl-ACP + NADP+  (cytoplasm)

67. 4-methyl-hexanoyl-ACPmalonyl-[acyl-carrier-protein] C-acyltransferase (decarboxylating) (3OAS4M6), EC 2.3.1.41
   4-methyl-hexanoyl-ACP + H+ + Malonyl-[acyl-carrier protein] => 6-methyl-3-oxo-octanoyl-ACP + acyl carrier protein + CO2  (cytoplasm)
   Genes: unknown gene and ERR2230115.contigs.RAST.CDS.3050

68. 6-methyl-3-oxo-octanoyl-ACPNADP+ oxidoreductase (3OAR6M8), EC 1.1.1.100
   6-methyl-3-oxo-octanoyl-ACP + H+ + NADPH <=> 6-methyl-3-hydroxy-octanoyl-ACP + NADP+  (cytoplasm)
   Genes: ERR2230115.contigs.RAST.CDS.1366 or ERR2230115.contigs.RAST.CDS.3051

69. 6-methyl-3-hydroxy-octanoyl-ACP hydro-lyase (3HAD6M8), EC 4.2.1.59
   6-methyl-3-hydroxy-octanoyl-ACP => 6-methyl-trans-oct-2-enoyl-ACP + H2O  (cytoplasm)

70. 6-methyl-trans-oct-2-enoyl-ACPNAD+ oxidoreductase (A-specific) (EAR6M8x), EC 1.3.1.9
   6-methyl-trans-oct-2-enoyl-ACP + H+ + NADH => 6-methyl-octanoyl-ACP + NAD+  (cytoplasm)

71. 6-methyl-octanoyl-ACPmalonyl-[acyl-carrier-protein] C-acyltransferase (decarboxylating) (3OAS6M8), EC 2.3.1.41
   6-methyl-octanoyl-ACP + H+ + Malonyl-[acyl-carrier protein] => 8-methyl-3-oxo-decanoyl-ACP + acyl carrier protein + CO2  (cytoplasm)
   Genes: ERR2230115.contigs.RAST.CDS.3050 and unknown gene

72. 8-methyl-3-oxo-decanoyl-ACPNADP+ oxidoreductase (3OAR8M10), EC 1.1.1.100
   8-methyl-3-oxo-decanoyl-ACP + H+ + NADPH <=> 8-methyl-3-hydroxy-decanoyl-ACP + NADP+  (cytoplasm)
   Genes: ERR2230115.contigs.RAST.CDS.1366 or ERR2230115.contigs.RAST.CDS.3051

73. 8-methyl-3-hydroxy-decanoyl-ACP hydro-lyase (3HAD8M10), EC 4.2.1.59
   8-methyl-3-hydroxy-decanoyl-ACP => 8-methyl-trans-dec-2-enoyl-ACP + H2O  (cytoplasm)

74. 8-methyl-trans-dec-2-enoyl-ACPNAD+ oxidoreductase (A-specific) (EAR8M10x), EC 1.3.1.9
   8-methyl-trans-dec-2-enoyl-ACP + H+ + NADH => 8-methyl-decanoyl-ACP + NAD+  (cytoplasm)

75. 8-methyl-decanoyl-ACPmalonyl-[acyl-carrier-protein] C-acyltransferase (decarboxylating) (3OAS8M10), EC 2.3.1.41
   8-methyl-decanoyl-ACP + H+ + Malonyl-[acyl-carrier protein] => 10-methyl-3-oxo-dodecanoyl-ACP + acyl carrier protein + CO2  (cytoplasm)
   Genes: unknown gene and ERR2230115.contigs.RAST.CDS.3050

76. 10-methyl-3-oxo-dodecanoyl-ACPNADP+ oxidoreductase (3OAR10M12), EC 1.1.1.100
   10-methyl-3-oxo-dodecanoyl-ACP + H+ + NADPH <=> 10-methyl-3-hydroxy-dodecanoyl-ACP + NADP+  (cytoplasm)
   Genes: ERR2230115.contigs.RAST.CDS.3051 or ERR2230115.contigs.RAST.CDS.1366

77. 4-methyl-pentanoyl-ACPmalonyl-[acyl-carrier-protein] C-acyltransferase (decarboxylating) (3OAS4M5), EC 2.3.1.41
   4-methyl-pentanoyl-ACP + H+ + Malonyl-[acyl-carrier protein] => 6-methyl-3-oxo-heptanoyl-ACP + acyl carrier protein + CO2  (cytoplasm)
   Genes: ERR2230115.contigs.RAST.CDS.3050 and unknown gene

78. 6-methyl-3-oxo-heptanoyl-ACPNADP+ oxidoreductase (3OAR6M7), EC 1.1.1.100
   6-methyl-3-oxo-heptanoyl-ACP + H+ + NADPH <=> 6-methyl-3-hydroxy-heptanoyl-ACP + NADP+  (cytoplasm)
   Genes: ERR2230115.contigs.RAST.CDS.3051 or ERR2230115.contigs.RAST.CDS.1366

79. 3-oxoacyl-[acyl-carrier-protein] synthase (n-C6:0) (3OAS60), EC 2.3.1.41
   Butyryl-ACP (n-C4:0ACP) + H+ + Malonyl-[acyl-carrier protein] => 3-Oxohexanoyl-[acyl-carrier protein] + acyl carrier protein + CO2  (cytoplasm)
   Genes: unknown gene and ERR2230115.contigs.RAST.CDS.3050

80. 3-oxoacyl-[acyl-carrier-protein] reductase (n-C6:0) (3OAR60), EC 1.1.1.100
   3-Oxohexanoyl-[acyl-carrier protein] + H+ + NADPH <=> (R)-3-Hydroxyhexanoyl-[acyl-carrier protein] + NADP+  (cytoplasm)
   Genes: ERR2230115.contigs.RAST.CDS.3051 or ERR2230115.contigs.RAST.CDS.1366

81. 6-methyl-heptanoyl-ACPmalonyl-[acyl-carrier-protein] C-acyltransferase (decarboxylating) (3OAS6M7), EC 2.3.1.41
   6-methyl-heptanoyl-ACP + H+ + Malonyl-[acyl-carrier protein] => 8-methyl-3-oxo-nonanoyl-ACP + acyl carrier protein + CO2  (cytoplasm)
   Genes: ERR2230115.contigs.RAST.CDS.3050 and unknown gene

82. 8-methyl-3-oxo-nonanoyl-ACPNADP+ oxidoreductase (3OAR8M9), EC 1.1.1.100
   8-methyl-3-oxo-nonanoyl-ACP + H+ + NADPH <=> 8-methyl-3-hydroxy-nonanoyl-ACP + NADP+  (cytoplasm)
   Genes: ERR2230115.contigs.RAST.CDS.1366 or ERR2230115.contigs.RAST.CDS.3051

83. 3-oxoacyl-[acyl-carrier-protein] synthase (n-C8:0) (3OAS80), EC 2.3.1.41
   H+ + Hexanoyl-ACP (n-C6:0ACP) + Malonyl-[acyl-carrier protein] => 3-Oxooctanoyl-[acyl-carrier protein] + acyl carrier protein + CO2  (cytoplasm)
   Genes: unknown gene and ERR2230115.contigs.RAST.CDS.3050

84. 3-oxoacyl-[acyl-carrier-protein] reductase (n-C8:0) (3OAR80), EC 1.1.1.100
   3-Oxooctanoyl-[acyl-carrier protein] + H+ + NADPH <=> (R)-3-Hydroxyoctanoyl-[acyl-carrier protein] + NADP+  (cytoplasm)
   Genes: ERR2230115.contigs.RAST.CDS.1366 or ERR2230115.contigs.RAST.CDS.3051

85. 8-methyl-nonanoyl-ACPmalonyl-[acyl-carrier-protein] C-acyltransferase (decarboxylating) (3OAS8M9), EC 2.3.1.41
   8-methyl-nonanoyl-ACP + H+ + Malonyl-[acyl-carrier protein] => 10-methyl-3-oxo-undecanoyl-ACP + acyl carrier protein + CO2  (cytoplasm)
   Genes: unknown gene and ERR2230115.contigs.RAST.CDS.3050

86. 10-methyl-3-oxo-undecanoyl-ACPNADP+ oxidoreductase (3OAR10M11), EC 1.1.1.100
   10-methyl-3-oxo-undecanoyl-ACP + H+ + NADPH <=> 10-methyl-3-hydroxy-undecanoyl-ACP + NADP+  (cytoplasm)
   Genes: ERR2230115.contigs.RAST.CDS.3051 or ERR2230115.contigs.RAST.CDS.1366

87. beta-ketoacyl-ACP synthase (KAS14), EC 2.3.1.41
   Acetyl-ACP + H+ + Malonyl-[acyl-carrier protein] => acyl carrier protein + Acetoacetyl-ACP + CO2  (cytoplasm)
   Genes: ERR2230115.contigs.RAST.CDS.3050 and unknown gene

88. 3-oxoacyl-[acyl-carrier-protein] reductase (n-C4:0) (3OAR40), EC 1.1.1.100
   Acetoacetyl-ACP + H+ + NADPH <=> (3R)-3-Hydroxyacyl-[acyl-carrier protein] + NADP+  (cytoplasm)
   Genes: ERR2230115.contigs.RAST.CDS.3051 or ERR2230115.contigs.RAST.CDS.1366